Transport in an organism or community that the file does not name
Subsystem of iPfal17 (maureencarey/paradigm), a genome-scale metabolic model of an organism or community that the file does not name. It holds 60 reactions and 7 genes.

reaction | equation | compartment | EC | gene rule | PMID
4 aminobutyrate reversible transport in via proton symport | 4_Aminobutanoate [extracellular] + H [extracellular] ⇌ 4_Aminobutanoate [cytoplasm] + H [cytoplasm] | several | - | - | -
Acetaldehyde reversible transport | Acetaldehyde [extracellular] ⇌ Acetaldehyde [cytoplasm] | several | - | - | -
Acetate reversible transport via proton symport | Acetate [extracellular] + H [extracellular] ⇌ Acetate [cytoplasm] + H [cytoplasm] | several | - | - | -
Choline uniport | Choline [extracellular] ⇌ Choline [cytoplasm] | several | - | PFL0620c | -
Citrate reversible transport via symport | Citrate [extracellular] + H [extracellular] ⇌ Citrate [cytoplasm] + H [cytoplasm] | several | - | - | -
CO2 transporter via diffusion | CO2 [extracellular] ⇌ CO2 [cytoplasm] | several | - | - | -
D LACt2 | H [extracellular] + D_Lactate [extracellular] ⇌ H [cytoplasm] + D_Lactate [cytoplasm] | several | - | - | -
Ethanolamine transport in via proton symport | Ethanolamine [extracellular] + H [extracellular] → Ethanolamine [cytoplasm] + H [cytoplasm] | several | - | - | -
Iron  II  transport | Fe2 [extracellular] → Fe2 [cytoplasm] | several | - | PFF0450c | -
Formate transport via diffusion | Formate [extracellular] ⇌ Formate [cytoplasm] | several | - | - | -
Fumarate reversible transport via symport | Fumarate [extracellular] + H [extracellular] ⇌ Fumarate [cytoplasm] + H [cytoplasm] | several | - | - | -
D glucosamine 6 phosphate reversible uniport | D Glucosamine 6 phosphate [extracellular] ⇌ D Glucosamine 6 phosphate [cytoplasm] | several | - | - | -
Glucosamine transport (uniport) | D_Glucosamine [extracellular] ⇌ D_Glucosamine [cytoplasm] | several | - | - | -
Glycocholate transport via bicarbonate countertransport | lycocholate [extracellular] + Bicarbonate [cytoplasm] ⇌ lycocholate [cytoplasm] + Bicarbonate [extracellular] | several | - | - | -
GLCt1r | D_Glucose [extracellular] ⇌ D_Glucose [cytoplasm] | several | - | PFB0210c | -
Glycerol transport via channel | Glycerol [cytoplasm] ⇌ Glycerol [extracellular] | several | - | PF11_0338 | -
Hydrogen peroxide transport via diffusion | Hydrogen_peroxide [extracellular] ⇌ Hydrogen_peroxide [cytoplasm] | several | - | - | -
H2O2tap | h2o2 [apicoplast] ⇌ Hydrogen_peroxide [cytoplasm] | several | - | - | -
H2O transport via diffusion | H2O [extracellular] ⇌ H2O [cytoplasm] | several | - | PF11_0338 | -
L malate reversible transport via proton symport | H [extracellular] + L_Malate [extracellular] ⇌ H [cytoplasm] + L_Malate [cytoplasm] | several | - | - | -
Alpha ketoglutaratemalate transporter | 2_Oxoglutarate [cytoplasm] + L_Malate [extracellular] ⇌ 2_Oxoglutarate [extracellular] + L_Malate [cytoplasm] | several | - | - | -
2 oxoglutarate reversible transport via symport | 2_Oxoglutarate [extracellular] + H [extracellular] ⇌ 2_Oxoglutarate [cytoplasm] + H [cytoplasm] | several | - | - | -
Maltose transport (uniport) | Maltose [extracellular] ⇌ Maltose [cytoplasm] | several | - | - | -
Methylglyoxal transport (cytosol to extracellular) | Methylglyoxal [cytoplasm] → Methylglyoxal [extracellular] | several | - | - | -
Ammonia reversible transport | Ammonium [extracellular] ⇌ Ammonium [cytoplasm] | several | - | PF11_0338 | -
Nitrite transport in via proton symport, reversible | H [extracellular] + Nitrite [extracellular] ⇌ H [cytoplasm] + Nitrite [cytoplasm] | several | - | PFC0725c | -
NO3t2rpp | H [extracellular] + Nitrate [extracellular] ⇌ H [cytoplasm] + Nitrate [cytoplasm] | several | - | PFC0725c | -
NO transport (diffusion) | Nitric_oxide [extracellular] ⇌ Nitric_oxide [cytoplasm] | several | - | - | -
O2 transport  diffusion | O2 [extracellular] ⇌ O2 [cytoplasm] | several | - | - | -
Octanoate transport via diffusion | octanoate n C80 [extracellular] ⇌ octanoate n C80 [cytoplasm] | several | - | - | -
ORNtiDF | Ornithine [extracellular] → Ornithine [cytoplasm] | several | - | - | -
PPAt | Propionate n C30 [extracellular] → Propionate n C30 [cytoplasm] | several | - | - | -
Putrescine transport in via proton symport, reversible | H [extracellular] + Putrescine [extracellular] → H [cytoplasm] + Putrescine [cytoplasm] | several | - | - | -
SBT Dt | D_Sorbitol [extracellular] ⇌ D_Sorbitol [cytoplasm] | several | - | - | -
Sulfate transport via bicarbonate countertransport | 2 Bicarbonate [cytoplasm] + Sulfate [extracellular] → 2 Bicarbonate [extracellular] + Sulfate [cytoplasm] | several | - | - | -
Sulfate irreversible uniport | Sulfate [extracellular] → Sulfate [cytoplasm] | several | - | - | -
Spermidine transport | H [extracellular] + Spermidine [extracellular] → H [cytoplasm] + Spermidine [cytoplasm] | several | - | - | -
Succinate transport via proton symport | H [extracellular] + Succinate [extracellular] ⇌ H [cytoplasm] + Succinate [cytoplasm] | several | - | - | -
TTDCAt | tetradecanoate n C140 [extracellular] → tetradecanoate n C140 [cytoplasm] | several | - | - | -
Urea transport via facilitate diffusion | Urea [extracellular] ⇌ Urea [cytoplasm] | several | - | - | -
4AHMMPtr | 4 Amino 5 hydroxymethyl 2 methylpyrimidine [extracellular] ⇌ 4 Amino 5 hydroxymethyl 2 methylpyrimidine [cytoplasm] | several | - | - | -
HBtr | Hemoglobin [extracellular] → Hemoglobin [cytoplasm] | several | - | - | -
HXAt | Hexanoate n C60 [extracellular] ⇌ Hexanoate n C60 [cytoplasm] | several | - | - | -
G_Protein_t | gthox_protein [cytoplasm] → gthox_protein [extracellular] | several | - | PFA0590w | -
Trdox_tmt | trdox [mitochondria] ⇌ Oxidized_thioredoxin [cytoplasm] | several | - | - | -
GTHRDtmt | gthrd [mitochondria] ⇌ Reduced_glutathione [cytoplasm] | several | - | - | -
GTHRDte | Reduced_glutathione [cytoplasm] → Reduced_glutathione [extracellular] | several | - | PFA0590w | -
GTHRDti | Reduced_glutathione [extracellular] → Reduced_glutathione [cytoplasm] | several | - | - | -
GTHRDtap | gthox [apicoplast] ⇌ Oxidized_glutathione [cytoplasm] | several | - | - | -
GTHOXte | Oxidized_glutathione [cytoplasm] → Oxidized_glutathione [extracellular] | several | - | PFA0590w | -
Oxidized glutathione irreversible uniport | Oxidized_glutathione [extracellular] → Oxidized_glutathione [cytoplasm] | several | - | - | -
PYRt2r | H [cytoplasm] + Pyruvate [cytoplasm] → H [extracellular] + Pyruvate [extracellular] | several | - | - | -
NADPHtmt | Nicotinamide adenine dinucleotide phosphate reduced [cytoplasm] ⇌ Nicotinamide adenine dinucleotide phosphate reduced [mitochondria] | several | - | - | -
NADPtmt | NADP+ [cytoplasm] ⇌ NADP+ [mitochondria] | several | - | - | -
D-fructose transport in via uniport | D_Fructose [extracellular] ⇌ D_Fructose [cytoplasm] | several | - | PFB0210c | -
Mannose transport (uniport) | D_Mannose [extracellular] ⇌ D_Mannose [cytoplasm] | several | - | PFB0210c | -
Phosphate reversible transport via symport | Phosphate [extracellular] ⇌ Phosphate [cytoplasm] | several | - | MAL13P1_206 | -
Oxalate transport via bicarbonate countertransport | 2 Bicarbonate [cytoplasm] + xalate [extracellular] → 2 Bicarbonate [extracellular] + xalate [cytoplasm] | several | - | - | -
Sulfate transport via oxalate countertransport (2:1) | xalate [cytoplasm] + 2 Sulfate [extracellular] → xalate [extracellular] + 2 Sulfate [cytoplasm] | several | - | - | -
Boundary reactions, extracellular, leaves the system: gthox_protein.